One subsystem of blankName (saracardoso/Metabolic_Models), a genome-scale metabolic model of Homo sapiens: 4034 reactions and 586 genes (part 18 of 21).

reaction | equation | compartment | EC | gene rule | PMID
Transport of Squalene, Extracellular Space, within Chylomicron | squalene [cytosol] → squalene [extracellular] | several | - | - | 10998465
Transport of 5-Guanidino-2-Oxopentanoic Acid, Peroxisomal | 5-guanidino-2-oxopentanoate [peroxisome] ⇌ 5-guanidino-2-oxopentanoate [cytosol] | several | - | - | -
Transport of 5-Guanidino-2-Oxopentanoic Acid, Extracellular | 5-guanidino-2-oxopentanoate [cytosol] ⇌ 5-guanidino-2-oxopentanoate [extracellular] | several | - | - | -
Transport of 3Beta-Hydroxyandrost-5-En-17-One | ATP [cytosol] + dehydroepiandrosterone [cytosol] + H2O [cytosol] → ADP [cytosol] + H+ [cytosol] + Pi [cytosol] + dehydroepiandrosterone [extracellular] | several | - | - | 15448171
Transport of 16Alpha-Hydroxydehydroepiandrosterone, Endoplasmatic Reticulum | 16alpha-hydroxydehydroepiandrosterone [endoplasmic reticulum] + ATP [cytosol] + H2O [cytosol] → ADP [cytosol] + H+ [cytosol] + Pi [cytosol] + 16alpha-hydroxydehydroepiandrosterone [cytosol] | several | - | - | 15290871 Closed in the default model.
Transport of 16Alpha-Hydroxydehydroepiandrosterone, Extracellular | ATP [cytosol] + H2O [cytosol] + 16alpha-hydroxydehydroepiandrosterone [cytosol] → ADP [cytosol] + H+ [cytosol] + Pi [cytosol] + 16alpha-hydroxydehydroepiandrosterone [extracellular] | several | - | ABCB1 | 15290871 Closed in the default model.
Transport of 5Alpha-Androstane-3, 17-Dione, Endoplasmatic Reticulum | 5alpha-androstane-3,17-dione [endoplasmic reticulum] + ATP [cytosol] + H2O [cytosol] → 5alpha-androstane-3,17-dione [cytosol] + ADP [cytosol] + H+ [cytosol] + Pi [cytosol] | several | - | - | 15290871
Transport of 5Alpha-Androstane-3, 17-Dione, Extracellular | 5alpha-androstane-3,17-dione [cytosol] + ATP [cytosol] + H2O [cytosol] → ADP [cytosol] + H+ [cytosol] + Pi [cytosol] + 5alpha-androstane-3,17-dione [extracellular] | several | - | ABCB1 | 15290871
Transport of Estrone, Extracellular | ATP [cytosol] + estrone [cytosol] + H2O [cytosol] → ADP [cytosol] + H+ [cytosol] + Pi [cytosol] + estrone [extracellular] | several | - | - | 15290871, 11105986
Transport of 2-Hydroxyestrone, Extracellular | 2-hydroxyestrone [cytosol] + ATP [cytosol] + H2O [cytosol] → ADP [cytosol] + H+ [cytosol] + Pi [cytosol] + 2-hydroxyestrone [extracellular] | several | - | - | 15290871, 11105986
Transport of Cholesterol-Ester-Palm, Endoplasmatic Reticulum, within Lipoproteins | cholesterol-ester-palm [endoplasmic reticulum] → cholesterol-ester-palm [cytosol] | several | - | - | 10998465 Closed in the default model.
Transport of Cholesterol-Ester-Palm, Extracellular Space, within Lipoproteins | cholesterol-ester-palm [cytosol] → cholesterol-ester-palm [extracellular] | several | - | - | 10998465 Closed in the default model.
Transport of (24S)-24-Hydroxycholesterol, Endoplasmatic Reticulum, within Lipoproteins | 24-hydroxycholesterol [endoplasmic reticulum] → 24-hydroxycholesterol [cytosol] | several | - | - | 10998465 Closed in the default model.
Transport of (24S)-24-Hydroxycholesterol, Extracellular Space, within Lipoproteins | 24-hydroxycholesterol [cytosol] → 24-hydroxycholesterol [extracellular] | several | - | - | 10998465
Transport of 25-Hydroxycholesterol, Endoplasmatic Reticulum, within Lipoproteins | 25-hydroxycholesterol [endoplasmic reticulum] → 25-hydroxycholesterol [cytosol] | several | - | - | 10998465
Transport of 25-Hydroxycholesterol, Extracellular Space, within Lipoproteins | 25-hydroxycholesterol [cytosol] → 25-hydroxycholesterol [extracellular] | several | - | - | 10998465
Transport of Desmosterol, Endoplasmatic Reticulum, within Lipoproteins | desmosterol [endoplasmic reticulum] → desmosterol [cytosol] | several | - | - | 10998465 Closed in the default model.
Transport of Desmosterol, Extracellular Space, within Lipoproteins | desmosterol [cytosol] → desmosterol [extracellular] | several | - | - | 10998465
Transport of 3-Iodo-L-Tyrosine | 3-iodo-L-tyrosine [cytosol] + Na+ [extracellular] ⇌ Na+ [cytosol] + 3-iodo-L-tyrosine [extracellular] | several | - | - | -
Transport of 3, 5-Diiodo-L-Tyrosine | 3,5-diiodo-L-tyrosine [cytosol] + Na+ [extracellular] ⇌ Na+ [cytosol] + 3,5-diiodo-L-tyrosine [extracellular] | several | - | - | -
Transport of 13-Cis-Retinoate | 13-cis-retinoate [cytosol] ⇌ 13-cis-retinoate [extracellular] | several | - | - | -
Transport of 9-Cis-Retinoate | 9-cis-retinoate [cytosol] ⇌ 9-cis-retinoate [extracellular] | several | - | - | -
2, 5-Dihydroxybenzoate Diffusion, Cytosol | 2,5-dihydroxybenzoate [cytosol] ⇌ 2,5-dihydroxybenzoate [extracellular] | several | - | - | -
Formyl-N-Acetyl-5-Methoxykynurenamine Diffusion, Cytosol | formyl-N-acetyl-5-methoxykynurenamine [cytosol] ⇌ formyl-N-acetyl-5-methoxykynurenamine [extracellular] | several | - | - | -
Peroxynitrite Diffusion, Cytosol | peroxynitrite [cytosol] ⇌ peroxynitrite [extracellular] | several | - | - | 19267456
Transport of HomocysteineThiolactone | homocysteine-thiolactone [cytosol] ⇌ homocysteine-thiolactone [extracellular] | several | - | - | 22406444
Transport (ATP-Dependent) into Extracellular Space | ATP [cytosol] + gamma-glutamyl-cysteine [cytosol] + H2O [cytosol] → ADP [cytosol] + H+ [cytosol] + Pi [cytosol] + gamma-glutamyl-cysteine [extracellular] | several | - | - | 12897433
Melatonin Diffusion, Cytosol | melatonin [cytosol] → melatonin [extracellular] | several | - | - | 15649735
6-Hydroxymelatonin Diffusion, Cytosol | 6-hydroxymelatonin [cytosol] → 6-hydroxymelatonin [extracellular] | several | - | - | -
Assumed Passive Diffusion into Extracellular Space | picolinic acid [cytosol] ⇌ picolinic acid [extracellular] | several | - | - | -
Assumed Passive Diffusion into Extracellular Space | uroporphyrin I [cytosol] ⇌ uroporphyrin I [extracellular] | several | - | - | -
Assumed Passive Diffusion into Extracellular Space | porphobilinogen [cytosol] ⇌ porphobilinogen [extracellular] | several | - | - | -
Assumed Passive Diffusion into Extracellular Space | propane-1,2-diol [cytosol] ⇌ propane-1,2-diol [extracellular] | several | - | - | -
Assumed Passive Diffusion into Extracellular Space | S-adenosylmethioninamine [cytosol] → S-adenosylmethioninamine [extracellular] | several | - | - | 12031851 Closed in the default model.
Assumed Passive Diffusion into Extracellular Space | L-xylulose [cytosol] ⇌ L-xylulose [extracellular] | several | - | - | -
Assumed Passive Diffusion into Extracellular Space | D-xylulose [cytosol] ⇌ D-xylulose [extracellular] | several | - | - | -
Assumed Passive Diffusion into Extracellular Space | D-gluconic acid [cytosol] ⇌ D-gluconic acid [extracellular] | several | - | - | -
Assumed Passive Diffusion into Extracellular Space | malonic-dialdehyde [cytosol] ⇌ malonic-dialdehyde [extracellular] | several | - | - | 7132582
Assumed Passive Diffusion into Extracellular Space | imidazole-4-acetate [extracellular] ⇌ imidazole-4-acetate [cytosol] | several | - | - | -
Passive Diffusion into Extracellular Space | sphinganine [extracellular] ⇌ sphinganine [cytosol] | several | - | - | 16009329, 25133174
MAR08737 | sphinganine [cytosol] ⇌ sphinganine [endoplasmic reticulum] | several | - | - | -
Assumed Passive Diffusion into Extracellular Space | 2-arachidonoylglycerol [cytosol] ⇌ 2-arachidonoylglycerol [extracellular] | several | - | - | 16808043, 25817877
Transport (ATP-Dependent) into Extracellular Space | 12,13-hydroxyoctadec-9(z)-enoate [cytosol] + ATP [cytosol] + H2O [cytosol] → ADP [cytosol] + H+ [cytosol] + Pi [cytosol] + 12,13-hydroxyoctadec-9(z)-enoate [extracellular] | several | - | - | 9831619, 5555776, 23104810
Transport (ATP-Dependent) into Extracellular Space | 9,10-hydroxyoctadec-12(Z)-enoate [cytosol] + ATP [cytosol] + H2O [cytosol] → ADP [cytosol] + H+ [cytosol] + Pi [cytosol] + 9,10-hydroxyoctadec-12(Z)-enoate [extracellular] | several | - | - | 9831619, 5555776, 23104810
Transport to Extracellular Space | fructose-1,6-bisphosphate [cytosol] ⇌ fructose-1,6-bisphosphate [extracellular] | several | - | - | -
Transport of Cocaine | cocaine [extracellular] ⇌ cocaine [cytosol] | several | - | - | -
Transport of Cocaine, Endoplasmic Reticulum | cocaine [cytosol] → cocaine [endoplasmic reticulum] | several | - | - | - Closed in the default model.
Transport of 5-Amino-2-Oxopentanoic Acid, Peroxisome | 5-amino-2-oxopentanoic acid [peroxisome] ⇌ 5-amino-2-oxopentanoic acid [cytosol] | several | - | - | -
Transport of 5-Amino-2-Oxopentanoic Acid, Extracellular | 5-amino-2-oxopentanoic acid [cytosol] ⇌ 5-amino-2-oxopentanoic acid [extracellular] | several | - | - | -
Transport of Lanosterol, Endoplasmic Reticulum | lanosterol [endoplasmic reticulum] → lanosterol [cytosol] | several | - | - | - Closed in the default model.
Transport of Lanosterol | lanosterol [cytosol] → lanosterol [extracellular] | several | - | - | 10998465
Dopamine 4-0-Sulfate Transport (Diffusion) | Dopamine 4-O-Sulphate [cytosol] → Dopamine 4-O-Sulphate [extracellular] | several | - | - | 23826355
Dopamine 4-O-Glucuronide Transport | ATP [cytosol] + H2O [cytosol] + Dopamine-4-O-Glucuronide [cytosol] → ADP [cytosol] + H+ [cytosol] + Pi [cytosol] + Dopamine-4-O-Glucuronide [extracellular] | several | 3.6.3.44 | ABCC1 | -
Dopamine 3-O-Glucuronide Transport | ATP [cytosol] + H2O [cytosol] + Dopamine-3-O-Glucuronide [cytosol] → ADP [cytosol] + H+ [cytosol] + Pi [cytosol] + Dopamine-3-O-Glucuronide [extracellular] | several | 3.6.3.44 | ABCC1 | 8640791
Transport of 5-S-Glutathionyl-L-Dopa | 5-S-glutathionyl-L-dopa [cytosol] + ATP [cytosol] + H2O [cytosol] → ADP [cytosol] + H+ [cytosol] + Pi [cytosol] + 5-S-glutathionyl-L-dopa [extracellular] | several | 3.6.3.44 | RALBP1 or ABCC1 | 9164836
Transport of 5-S-Cysteinyldopa | 5-S-cysteinyldopa [cytosol] → 5-S-cysteinyldopa [extracellular] | several | - | - | - Closed in the default model.
Transport of 4-S-Glutathionyl-5, 6-Dihydroxyindoline | ATP [cytosol] + H2O [cytosol] + 4-S-Glutathionyl-5,6-Dihydroxyindoline [cytosol] → ADP [cytosol] + H+ [cytosol] + Pi [cytosol] + 4-S-Glutathionyl-5,6-Dihydroxyindoline [extracellular] | several | - | - | - Closed in the default model.
Transport of 5-S-Cysteinyldopamine | 5-S-Cysteinyldopamine [cytosol] → 5-S-Cysteinyldopamine [extracellular] | several | - | - | - Closed in the default model.
Transport of 5-S-Glutathionyl-Dopamine | 5-S-glutathionyl-dopamine [cytosol] + ATP [cytosol] + H2O [cytosol] → ADP [cytosol] + H+ [cytosol] + Pi [cytosol] + 5-S-glutathionyl-dopamine [extracellular] | several | 3.6.3.44 | RALBP1 or ABCC1 | -
Transport of 6, 7-Dihydroxy-1, 2, 3, 4-Tetrahydroisoquinoline | 6,7-dihydroxy-1,2,3,4-tetrahydroisoquinoline [cytosol] → 6,7-dihydroxy-1,2,3,4-tetrahydroisoquinoline [extracellular] | several | - | - | 8420138 Closed in the default model.
Transport of 6, 7-Dihydroxy-1, 2, 3, 4-Tetrahydroisoquinoline | 1,2-dehydrosalsolinol [cytosol] → 1,2-dehydrosalsolinol [extracellular] | several | - | - | 8420138 Closed in the default model.
Ganglioside Ga1 (Asialo Gm1) Endocytosis | GA1 [extracellular] → GA1 [lysosome] | several | - | - | -
Lactosylceramide Endocytosis | Galactosyl Glucosyl Ceramide [extracellular] → Galactosyl Glucosyl Ceramide [Golgi apparatus] | several | - | - | - Closed in the default model.
Lactosylceramide Endocytosis | Galactosyl Glucosyl Ceramide [extracellular] → Galactosyl Glucosyl Ceramide [lysosome] | several | - | - | - Closed in the default model.
Ganglioside Gd3 Endocytosis | GD3 [extracellular] → GD3 [Golgi apparatus] | several | - | - | -
Ganglioside Gd3 Endocytosis | GD3 [extracellular] → GD3 [lysosome] | several | - | - | - Closed in the default model.
Transport of Gd3, Lysosomal | GD3 [lysosome] → GD3 [cytosol] | several | - | - | -
Ganglioside Gm1 Endocytosis | Ganglioside Gm1 [extracellular] → Ganglioside Gm1 [lysosome] | several | - | - | - Closed in the default model.
Ganglioside Gm2 Endocytosis | GM2 [extracellular] → GM2 [Golgi apparatus] | several | - | - | -
Ganglioside Gm2 Endocytosis | GM2 [extracellular] → GM2 [lysosome] | several | - | - | -
Omega Hydroxy Testosterone Transport | 19-hydroxytestosterone [cytosol] → 19-hydroxytestosterone [endoplasmic reticulum] | several | - | - | - Closed in the default model.
UDPgalactose Transport (Nuclear) | UDP-galactose [cytosol] → UDP-galactose [nucleus] | several | - | - | - Closed in the default model.
UDPgalactose Transport, Endoplasmatic Reticulum | UDP-galactose [cytosol] → UDP-galactose [endoplasmic reticulum] | several | - | - | - Closed in the default model.
Fatty Acid Intracellular Transport, Mitochondrial | (9Z,12Z,15Z,18Z)-tetracosatetraenoyl-CoA [cytosol] ⇌ (9Z,12Z,15Z,18Z)-tetracosatetraenoyl-CoA [mitochondria] | several | - | - | -
Fatty Acid Intracellular Transport, Mitochondrial | (6Z,9Z,12Z,15Z,18Z)-tetracosapentaenoyl-CoA [cytosol] ⇌ (6Z,9Z,12Z,15Z,18Z)-tetracosapentaenoyl-CoA [mitochondria] | several | - | - | -
Fatty Acid Intracellular Transport, Mitochondrial | (9Z,12Z,15Z,18Z,21Z)-tetracosapentaenoyl-CoA [cytosol] ⇌ (9Z,12Z,15Z,18Z,21Z)-tetracosapentaenoyl-CoA [mitochondria] | several | - | - | -
Transport of 3, 4-Dihydroxyphenylethanol via Passive Diffusion | 3,4-Dihydroxyphenylethanol [extracellular] ⇌ 3,4-Dihydroxyphenylethanol [cytosol] | several | - | - | -
Galactocerebroside Intracellular Transport | D-galactosyl-N-acylsphingosine [cytosol] → D-galactosyl-N-acylsphingosine [endoplasmic reticulum] | several | - | - | - Closed in the default model.
Galactocerebroside Intracellular Transport | D-galactosyl-N-acylsphingosine [cytosol] → D-galactosyl-N-acylsphingosine [nucleus] | several | - | - | - Closed in the default model.
Ceramide Transport Protei | ceramide pool [cytosol] → ceramide pool [nucleus] | several | - | - | - Closed in the default model.
Transport of Gd1A | GD1a [Golgi apparatus] → GD1a [cytosol] | several | - | - | - Closed in the default model.
ADP/ATP Transporter, Golgi | ADP [Golgi apparatus] + ATP [cytosol] → ADP [cytosol] + ATP [Golgi apparatus] | several | - | - | - Closed in the default model.
Transport of Gd1B | GD1b [cytosol] ⇌ GD1b [lysosome] | several | - | - | -
Adenosine 3', 5'-Bisphosphate Lysosome Transport | PAP [lysosome] → PAP [cytosol] | several | - | - | - Closed in the default model.
Glucuronidated bile acid excretion (CA-24G) | ATP [cytosol] + H2O [cytosol] + Cholic acid-24glucuronide, CA-24G [cytosol] → ADP [cytosol] + H+ [cytosol] + Pi [cytosol] + Cholic acid-24glucuronide, CA-24G [extracellular] | several | - | ABCC2 or ABCC3 or ABCG2 | 10529008, 25210150 Closed in the default model.
Glucuronidated Compound Transport (CA-24G) | Cholic acid-24glucuronide, CA-24G [cytosol] → Cholic acid-24glucuronide, CA-24G [endoplasmic reticulum] | several | - | - | - Closed in the default model.
Glucuronidated bile acid excretion (CDCA-24G) | ATP [cytosol] + H2O [cytosol] + Chenodeoxycholic acid-24glucuronide, CDCA-24G [cytosol] → ADP [cytosol] + H+ [cytosol] + Pi [cytosol] + Chenodeoxycholic acid-24glucuronide, CDCA-24G [extracellular] | several | - | ABCC2 or ABCB11 or ABCC3 or ABCG2 | 10529008, 25210150 Closed in the default model.
Glucuronidated Compound Transport (CDCA-24G) | Chenodeoxycholic acid-24glucuronide, CDCA-24G [cytosol] → Chenodeoxycholic acid-24glucuronide, CDCA-24G [endoplasmic reticulum] | several | - | - | - Closed in the default model.
Glucuronidated bile acid excretion (CDCA-3G) | ATP [cytosol] + H2O [cytosol] + Chenodeoxycholic acid-3glucuronide, CDCA-3G [cytosol] → ADP [cytosol] + H+ [cytosol] + Pi [cytosol] + Chenodeoxycholic acid-3glucuronide, CDCA-3G [extracellular] | several | - | ABCC2 or ABCB11 or ABCC3 or ABCG2 | 10529008, 25210150 Closed in the default model.
Glucuronidated Compound Transport (CDCA-3G) | Chenodeoxycholic acid-3glucuronide, CDCA-3G [cytosol] → Chenodeoxycholic acid-3glucuronide, CDCA-3G [endoplasmic reticulum] | several | - | - | - Closed in the default model.
Glucuronidated bile acid excretion (DCA-24g) | ATP [cytosol] + H2O [cytosol] + Deoxycholic acid-24glucuronide, CDA-24G [cytosol] → ADP [cytosol] + H+ [cytosol] + Pi [cytosol] + Deoxycholic acid-24glucuronide, CDA-24G [extracellular] | several | - | ABCC2 or ABCB11 or ABCC3 or ABCG2 | 10529008, 25210150 Closed in the default model.
Glucuronidated Compound Transport (DCA-24g) | Deoxycholic acid-24glucuronide, CDA-24G [cytosol] → Deoxycholic acid-24glucuronide, CDA-24G [endoplasmic reticulum] | several | - | - | - Closed in the default model.
Glucuronidated bile acid excretion (DCA-3G) | ATP [cytosol] + H2O [cytosol] + Deoxycholic acid-3glucuronide, CDA-3G [cytosol] → ADP [cytosol] + H+ [cytosol] + Pi [cytosol] + Deoxycholic acid-3glucuronide, CDA-3G [extracellular] | several | - | ABCC2 or ABCB11 or ABCC3 or ABCG2 | 10529008, 25210150 Closed in the default model.
Glucuronidated Compound Transport (DCA-3G) | Deoxycholic acid-3glucuronide, CDA-3G [cytosol] → Deoxycholic acid-3glucuronide, CDA-3G [endoplasmic reticulum] | several | - | - | - Closed in the default model.
Glucuronidated bile acid excretion (HCA-24G) | ATP [cytosol] + H2O [cytosol] + Hyocholic acid-24glucuronide, HCA-24G [cytosol] → ADP [cytosol] + H+ [cytosol] + Pi [cytosol] + Hyocholic acid-24glucuronide, HCA-24G [extracellular] | several | - | ABCC2 or ABCB11 or ABCC3 or ABCG2 | 10529008, 25210150 Closed in the default model.
Glucuronidated Compound Transport (HCA-24G) | Hyocholic acid-24glucuronide, HCA-24G [cytosol] → Hyocholic acid-24glucuronide, HCA-24G [endoplasmic reticulum] | several | - | - | - Closed in the default model.
Glucuronidated bile acid excretion (HCA-6G) | ATP [cytosol] + H2O [cytosol] + Hyocholic acid-6glucuronide, HCA-6G [cytosol] → ADP [cytosol] + H+ [cytosol] + Pi [cytosol] + Hyocholic acid-6glucuronide, HCA-6G [extracellular] | several | - | ABCC2 or ABCB11 or ABCC3 or ABCG2 | 10529008, 25210150 Closed in the default model.
Glucuronidated Compound Transport (HCA-6G) | Hyocholic acid-6glucuronide, HCA-6G [cytosol] → Hyocholic acid-6glucuronide, HCA-6G [endoplasmic reticulum] | several | - | - | - Closed in the default model.
Glucuronidated bile acid excretion (HDCA-24G) | ATP [cytosol] + H2O [cytosol] + Hyodeoxycholic acid-24glucuronide, HDCA-24G [cytosol] → ADP [cytosol] + H+ [cytosol] + Pi [cytosol] + Hyodeoxycholic acid-24glucuronide, HDCA-24G [extracellular] | several | - | ABCC2 or ABCB11 or ABCC3 or ABCG2 | 10529008, 25210150 Closed in the default model.
Glucuronidated Compound Transport (HDCA-24G) | Hyodeoxycholic acid-24glucuronide, HDCA-24G [cytosol] → Hyodeoxycholic acid-24glucuronide, HDCA-24G [endoplasmic reticulum] | several | - | - | - Closed in the default model.
Glucuronidated bile acid excretion (HDCA-6G) | ATP [cytosol] + H2O [cytosol] + Hyodeoxycholic acid-6glucuronide, HDCA-6G [cytosol] → ADP [cytosol] + H+ [cytosol] + Pi [cytosol] + Hyodeoxycholic acid-6glucuronide, HDCA-6G [extracellular] | several | - | ABCC2 or ABCB11 or ABCC3 or ABCG2 | 10529008, 25210150 Closed in the default model.
Glucuronidated Compound Transport (HDCA-6G) | Hyodeoxycholic acid-6glucuronide, HDCA-6G [cytosol] → Hyodeoxycholic acid-6glucuronide, HDCA-6G [endoplasmic reticulum] | several | - | - | - Closed in the default model.
Glucuronidated bile acid excretion (LCA-24G) | ATP [cytosol] + H2O [cytosol] + Lithocholic acid-24glucuronide, CDCA-24G [cytosol] → ADP [cytosol] + H+ [cytosol] + Pi [cytosol] + Lithocholic acid-24glucuronide, CDCA-24G [extracellular] | several | - | ABCC2 or ABCB11 or ABCC3 or ABCG2 | 10529008, 25210150 Closed in the default model.
Glucuronidated Compound Transport (LCA-24G) | Lithocholic acid-24glucuronide, CDCA-24G [cytosol] → Lithocholic acid-24glucuronide, CDCA-24G [endoplasmic reticulum] | several | - | - | - Closed in the default model.
Glucuronidated bile acid excretion (LCA-3G) | ATP [cytosol] + H2O [cytosol] + Lithocholic acid-3glucuronide, CDCA-3G [cytosol] → ADP [cytosol] + H+ [cytosol] + Pi [cytosol] + Lithocholic acid-3glucuronide, CDCA-3G [extracellular] | several | - | ABCC2 or ABCB11 or ABCC3 or ABCG2 | 10529008, 25210150 Closed in the default model.
Glucuronidated Compound Transport (LCA-3G) | Lithocholic acid-3glucuronide, CDCA-3G [cytosol] → Lithocholic acid-3glucuronide, CDCA-3G [endoplasmic reticulum] | several | - | - | - Closed in the default model.
Bile salt transport (hyodeoxycholic acid) | hyodeoxycholate [cytosol] → hyodeoxycholate [endoplasmic reticulum] | several | - | - | 15975683 Closed in the default model.
1A25HVITD2tm | 1-alpha,25-dihydroxyvitamin D2 [mitochondria] → 1-alpha,25-dihydroxyvitamin D2 [cytosol] | several | - | - | - Closed in the default model.
1A25HVITD2t | 1-alpha,25-dihydroxyvitamin D2 [cytosol] → 1-alpha,25-dihydroxyvitamin D2 [extracellular] | several | - | - | - Closed in the default model.
Htmi | H+ [inner mitochondria] → H+ [mitochondria] | several | - | SLC25A14 or UCP1 or SLC25A27 or UCP3 or UCP2 | - Closed in the default model.
MAR10023 | biomass [cytosol] → biomass [extracellular] | several | - | - | -
acyl-CoA pool transport (Cytosol to Peroxisome) | acyl-CoA pool [cytosol] ⇌ acyl-CoA pool [peroxisome] | several | - | - | -
TAG-chylomicron pool transport (Cytosol to Extracellular) | TAG-chylomicron pool [cytosol] → TAG-chylomicron pool [extracellular] | several | - | - | -
TAG-chylomicron pool transport (Cytosol to Lysosome) | TAG-chylomicron pool [cytosol] ⇌ TAG-chylomicron pool [lysosome] | several | - | - | -
1,2-diacylglycerol-LD-PC pool transport(Cytosol to Golgi apparatus) | 1,2-diacylglycerol-LD-PC pool [cytosol] → 1,2-diacylglycerol-LD-PC pool [Golgi apparatus] | several | - | - | - Closed in the default model.
1,2-diacylglycerol-LD-PC pool transport(Cytosol to Nucleus) | 1,2-diacylglycerol-LD-PC pool [cytosol] → 1,2-diacylglycerol-LD-PC pool [nucleus] | several | - | - | - Closed in the default model.
1,2-diacylglycerol-LD-PC pool transport(Cytosol to Extracellular) | 1,2-diacylglycerol-LD-PC pool [cytosol] → 1,2-diacylglycerol-LD-PC pool [extracellular] | several | - | - | - Closed in the default model.
1,2-diacylglycerol-LD-PI pool transport(Cytosol to Extracellular) | 1,2-diacylglycerol-LD-PI pool [cytosol] → 1,2-diacylglycerol-LD-PI pool [nucleus] | several | - | - | - Closed in the default model.
CDP-diacylglycerol-CL pool transport(Cytosol to Mitochondria) | CDP-diacylglycerol-CL pool [cytosol] ⇌ CDP-diacylglycerol-CL pool [mitochondria] | several | - | - | -
fatty acid-chylomicron pool transport(Cytosol to Extracellular) | fatty acid-chylomicron pool [cytosol] → fatty acid-chylomicron pool [extracellular] | several | - | - | - Closed in the default model.
fatty acid-VLDL pool transport(Cytosol to Extracellular) | fatty acid-VLDL pool [cytosol] → fatty acid-VLDL pool [extracellular] | several | - | - | - Closed in the default model.
phosphatidate-LD-PI pool transport(Cytosol to Mitochondria) | phosphatidate-LD-PI pool [cytosol] → phosphatidate-LD-PI pool [mitochondria] | several | - | - | - Closed in the default model.
phosphatidate-LD-PI pool transport(Cytosol to Endoplasmic reticulum) | phosphatidate-LD-PI pool [cytosol] → phosphatidate-LD-PI pool [endoplasmic reticulum] | several | - | - | - Closed in the default model.
protein transport (Cytosol to Endoplasmic reticulum) | [protein] [cytosol] ⇌ [protein] [endoplasmic reticulum] | several | - | - | -
N-formyl-L-glutamate transport (Cytosol to Extracellular) | N-formyl-L-glutamate [cytosol] → N-formyl-L-glutamate [extracellular] | several | - | - | - Closed in the default model.
MAR10100 | ATP [cytosol] + H2O [cytosol] + taurodehydrocholic acid [cytosol] → ADP [cytosol] + H+ [cytosol] + Pi [cytosol] + taurodehydrocholic acid [extracellular] | several | - | ABCB11 or ABCC3 | 17404808, 19498215 Closed in the default model.
MAR10101 | ATP [cytosol] + H2O [cytosol] + taurohyocholic acid [cytosol] → ADP [cytosol] + H+ [cytosol] + Pi [cytosol] + taurohyocholic acid [extracellular] | several | - | ABCB11 or ABCC3 | 17404808, 19498215 Closed in the default model.
MAR10102 | ATP [cytosol] + H2O [cytosol] + glycohyocholic acid [cytosol] → ADP [cytosol] + H+ [cytosol] + Pi [cytosol] + glycohyocholic acid [extracellular] | several | - | ABCB11 or ABCC3 | 17404808, 19498215 Closed in the default model.
MAR10109 | ATP [cytosol] + H2O [cytosol] + glycodehydrocholic acid [cytosol] → ADP [cytosol] + H+ [cytosol] + Pi [cytosol] + glycodehydrocholic acid [extracellular] | several | - | ABCB11 or ABCC3 | 17404808, 19498215 Closed in the default model.
MAR10117 | ATP [cytosol] + H2O [cytosol] + tauro-omega-muricholic acid [cytosol] → ADP [cytosol] + H+ [cytosol] + Pi [cytosol] + tauro-omega-muricholic acid [extracellular] | several | - | ABCB11 or ABCC3 | 17404808, 19498215 Closed in the default model.
MAR10126 | ATP [cytosol] + H2O [cytosol] + glycohyodeoxycholic acid [cytosol] → ADP [cytosol] + H+ [cytosol] + Pi [cytosol] + glycohyodeoxycholic acid [extracellular] | several | - | ABCB11 or ABCC3 | 17404808, 19498215 Closed in the default model.
MAR00025 | activation-ppara [nucleus] → activation-ppara [cytosol] | several | - | ME1 or TRIB3 or SULT2A1 or HMGCS1 or G0S2 or SLC27A1 or GLIPR1 or RGL1 or TNFRSF21 or TIAM2 or PLIN2 or NPAS2 or TXNRD1 | 12505311, 14999402, 19710929, 17604218, 16476485, 18288277, 16503871, 10529898, 11330046 Closed in the default model.
MAR00030 | activation-ppara [cytosol] → activation-ppara [nucleus] | several | - | PDK4 or ABCB4 or FAS or SREBF1 or SCD or PLTP or SULT2A1 or CBX1 or CPT1A or APOA5 or EHHADH or ACADM or APOA1 or SLC27A1 or HMGCS2 or FADS2 or CD36 or MTTP or PLIN2 or FADS1 or ACSL1 or UGT2B4 or CPT2 or APOA2 or ACOX1 or FABP1 or ABCA1 or PLIN1 or PEX11A or SLC27A4 or GPD1 or ANGPTL4 or FASN or LPL or CIDEA or PNPLA2 or DGAT1 or PDIA2 or CYP4A11 or ACACA | 12505311, 14999402, 19710929, 17604218, 16476485, 18288277, 16503871, 10529898, 11330046 Closed in the default model.
MAR01592 | 7alpha,12alpha-dihydroxycholest-4-en-3-one [endoplasmic reticulum] + ATP [endoplasmic reticulum] + H2O [endoplasmic reticulum] → 7alpha,12alpha-dihydroxycholest-4-en-3-one [cytosol] + ADP [endoplasmic reticulum] + H+ [endoplasmic reticulum] + Pi [endoplasmic reticulum] | several | - | - | 12543708 Closed in the default model.
MAR01593 | 7alpha,12alpha-dihydroxycholest-4-en-3-one [cytosol] → 7alpha,12alpha-dihydroxycholest-4-en-3-one [endoplasmic reticulum] | several | - | - | 12543708 Closed in the default model.
Transport of 7Alpha, 12Alpha-Dihydroxycholest-4-En-3-One, Active Transport | 7alpha,12alpha-dihydroxycholest-4-en-3-one [cytosol] + ATP [cytosol] + H2O [cytosol] → ADP [cytosol] + H+ [cytosol] + Pi [cytosol] + 7alpha,12alpha-dihydroxycholest-4-en-3-one [extracellular] | several | - | ABCB11 or ABCC3 or ABCC11 | 19498215 Closed in the default model.
MAR09581 | guanidine [cytosol] → guanidine [extracellular] | several | - | SLC22A3 or SLC22A1 | - Closed in the default model.
MAR09582 | guanidine [extracellular] + H+ [extracellular] → guanidine [cytosol] + H+ [cytosol] | several | - | SLC47A1 or SLC47A2 | - Closed in the default model.
MAR09583 | metformin [cytosol] → metformin [extracellular] | several | - | SLC22A2 or SLC22A1 | - Closed in the default model.
MAR09584 | H+ [extracellular] + metformin [extracellular] → H+ [cytosol] + metformin [cytosol] | several | - | SLC47A1 or SLC47A2 | - Closed in the default model.
MAR00018 | cholesterol [cytosol] → cholesterol [extracellular] | several | - | NPC1L1 | - Closed in the default model.
MAR00019 | cholesterol-ester pool [extracellular] → cholesterol-ester pool [lysosome] | several | - | SCARB1 | - Closed in the default model.
MAR03597 | cholesterol-ester pool [lysosome] → cholesterol-ester pool [endoplasmic reticulum] | several | - | - | -
MAR00020 | cholesterol-ester pool [cytosol] ⇌ cholesterol-ester pool [endoplasmic reticulum] | several | - | - | -
MAR00444 | glycerol [cytosol] → glycerol [extracellular] | several | - | AQP7 or AQP3 or AQP7B | 9124577 Closed in the default model.
Water And Glycerol Transport by Aqp | glycerol [extracellular] + H2O [extracellular] ⇌ glycerol [cytosol] + H2O [cytosol] | several | - | AQP9 or AQP10 or AQP7 or AQP3 | -
MAR00446 | glycerol [cytosol] ⇌ glycerol [mitochondria] | several | - | - | 9124577
MAR00469 | ATP [cytosol] + H2O [cytosol] + PE-LD pool [cytosol] → ADP [cytosol] + H+ [cytosol] + PE-LD pool [extracellular] + Pi [cytosol] | several | - | - | 12663868, 16622704, 17404808 Closed in the default model.
Phosphatidylethanolamine Flippase | ATP [cytosol] + H2O [cytosol] + PE-LD pool [extracellular] → ADP [cytosol] + H+ [cytosol] + PE-LD pool [cytosol] + Pi [cytosol] | several | 3.6.3.1 | ABCB4 or ATP8A1 or ATP10A | 10198212, 10856717, 11353404 Closed in the default model.
MAR08528 | PE-LD pool [cytosol] → PE-LD pool [mitochondria] | several | - | - | - Closed in the default model.
MAR00464 | PE-LD pool [cytosol] → PE-LD pool [endoplasmic reticulum] | several | - | - | - Closed in the default model.
Phosphatidylethanolamine Flippase | ATP [cytosol] + H2O [cytosol] + PE-LD pool [cytosol] → ADP [cytosol] + H+ [cytosol] + PE-LD pool [mitochondria] + Pi [cytosol] | several | 3.6.3.1 | ATP8A1 or ATP10A | 10198212, 10856717, 11353404 Closed in the default model.
Phosphatidylethanolamine Transport | PE-LD pool [extracellular] ⇌ PE-LD pool [cytosol] | several | 2.3.1.12 | - | 11591435, 12814641, 15599942, 1679347, 7487879, 8188243
MAR01910 | ATP [endoplasmic reticulum] + cholesterol [endoplasmic reticulum] + H2O [endoplasmic reticulum] → ADP [endoplasmic reticulum] + cholesterol [cytosol] + H+ [endoplasmic reticulum] + Pi [endoplasmic reticulum] | several | - | - | 15209530 Closed in the default model.
MAR01911 | ATP [cytosol] + cholesterol [cytosol] + H2O [cytosol] → ADP [cytosol] + cholesterol [extracellular] + H+ [cytosol] + Pi [cytosol] | several | - | (ABCG5 and ABCG8) or ABCA1 or ABCG1 | 12663868, 16622704, 17404808 Closed in the default model.
MAR01919 | cholesterol + PAPS → cholesterol-sulfate + H+ + PAP | cytosol | 2.8.2.2 | SULT2B1 or SULT1A3 | -
MAR07949 | cholesterol-sulfate [cytosol] → cholesterol-sulfate [endoplasmic reticulum] | several | - | - | - Closed in the default model.
Transport of Cholesterol Sulfate, Extracellular Space, within Lipoproteins | cholesterol-sulfate [cytosol] → cholesterol-sulfate [extracellular] | several | - | - | 10998465
MAR01915 | cholesterol [cytosol] → cholesterol [mitochondria] | several | - | - | - Closed in the default model.
MAR05046 | cholesterol [lysosome] ⇌ cholesterol [mitochondria] | several | - | STARD3 | -
MAR01917 | cholesterol [cytosol] ⇌ cholesterol [lysosome] | several | - | HDLBP or NPC1 | -
MAR05045 | cholesterol [lysosome] → cholesterol [endoplasmic reticulum] | several | - | - | - Closed in the default model.
MAR01530 | cholesterol [cytosol] ⇌ cholesterol [endoplasmic reticulum] | several | - | - | -
Cholesterol Intracellular Transport | cholesterol [endoplasmic reticulum] → cholesterol [mitochondria] | several | - | - | 12370263, 12770731 Closed in the default model.
ATP-Binding Cassette (ABC) Tcdb:3.A.1.204.5 | ATP [endoplasmic reticulum] + cholesterol [endoplasmic reticulum] + H2O [endoplasmic reticulum] → ADP [endoplasmic reticulum] + cholesterol [extracellular] + H+ [endoplasmic reticulum] + Pi [endoplasmic reticulum] | several | - | ABCG5 and ABCG8 | 15209530 Closed in the default model.
MAR01916 | cholesterol [cytosol] ⇌ cholesterol [Golgi apparatus] | several | - | HDLBP or NPC1 | -
MAR08661 | ATP [cytosol] + cholesterol [Golgi apparatus] + H2O [cytosol] → ADP [cytosol] + cholesterol [cytosol] + H+ [cytosol] + Pi [cytosol] | several | - | ABCA1 | -
MAR04321 | fructose [cytosol] ⇌ fructose [extracellular] | several | - | SLC2A9 or SLC2A11 or SLC2A8 or SLC2A5 or SLC2A2 or SLC2A7 | 12750891
MAR08872 | fructose [extracellular] + Na+ [extracellular] → fructose [cytosol] + Na+ [cytosol] | several | - | SLC5A9 | - Closed in the default model.
MAR04844 | adenosine [cytosol] + inosine [extracellular] → adenosine [extracellular] + inosine [cytosol] | several | 2.3.1.85 | FASN | 1550832, 8438778 Closed in the default model.
MAR04845 | adenosine [extracellular] + Na+ [extracellular] → adenosine [cytosol] + Na+ [cytosol] | several | - | SLC28A2 or SLC28A1 or SLC28A3 | 12856181, 10772724 Closed in the default model.
MAR05032 | adenosine [cytosol] → adenosine [extracellular] | several | - | SLC29A1 or SLC29A4 or SLC29A2 | 12838422, 12006583, 14747464, 16595656, 17187757, 17279066, 7479738 Closed in the default model.
MAR06355 | adenosine [extracellular] + 2 Na+ [extracellular] → adenosine [cytosol] + 2 Na+ [cytosol] | several | - | SLC28A3 | 12856181 Closed in the default model.
MAR05031 | adenosine [cytosol] ⇌ adenosine [mitochondria] | several | - | SLC29A1 | 12838422, 12006583, 14747464, 16595656, 17187757, 17279066, 7479738
MAR07714 | adenosine [cytosol] → adenosine [lysosome] | several | - | SLC29A3 | - Closed in the default model.
Adenosine Transport Cnt3 | adenosine [extracellular] + H+ [extracellular] ⇌ adenosine [cytosol] + H+ [cytosol] | several | - | SLC29A4 or SLC28A3 | -
MAR05042 | inosine [cytosol] → inosine [extracellular] | several | - | SLC29A1 or SLC29A2 | 12838422, 12006583, 14747464, 16595656, 17187757, 17279066, 7479738 Closed in the default model.
MAR06353 | inosine [extracellular] + Na+ [extracellular] → inosine [cytosol] + Na+ [cytosol] | several | - | SLC28A2 or SLC28A3 | 12856181, 10772724 Closed in the default model.
MAR06357 | inosine [extracellular] + 2 Na+ [extracellular] → inosine [cytosol] + 2 Na+ [cytosol] | several | - | SLC28A3 | 12856181 Closed in the default model.
Inosine Transport in via Proton Symport, Reversible | H+ [extracellular] + inosine [extracellular] → H+ [cytosol] + inosine [cytosol] | several | - | SLC28A3 | - Closed in the default model.
MAR04861 | inositol [cytosol] ⇌ inositol [extracellular] | several | - | SLC2A13 | 10785372, 1313850, 1992775, 3085711, 7822436, 8240303
MAR08911 | inositol [extracellular] + Na+ [extracellular] → inositol [cytosol] + Na+ [cytosol] | several | - | SLC5A3 | -
MAR04860 | inositol [cytosol] → inositol [endoplasmic reticulum] | several | - | - | 10785372, 1313850, 1992775, 3085711, 7822436, 8240303
MAR08912 | inositol [extracellular] + 2 Na+ [extracellular] → inositol [cytosol] + 2 Na+ [cytosol] | several | - | SLC5A11 or SLC5A3 | -
MAR09611 | H+ [extracellular] + inositol [extracellular] → H+ [cytosol] + inositol [cytosol] | several | - | SLC2A13 | - Closed in the default model.
MAR04958 | ribose [cytosol] ⇌ ribose [extracellular] | several | - | - | 15234337
Ribose Transport in via Proton Symporter | H+ [extracellular] + ribose [extracellular] → H+ [cytosol] + ribose [cytosol] | several | - | - | 15234337 Closed in the default model.
MAR04983 | Na+ [extracellular] + thymidine [extracellular] → Na+ [cytosol] + thymidine [cytosol] | several | - | SLC28A1 | 12856181, 10772724 Closed in the default model.
MAR05034 | thymidine [cytosol] → thymidine [extracellular] | several | - | SLC29A1 or SLC29A2 | 12838422, 12006583, 14747464, 16595656, 17187757, 17279066, 7479738 Closed in the default model.
MAR06356 | 2 Na+ [extracellular] + thymidine [extracellular] → 2 Na+ [cytosol] + thymidine [cytosol] | several | - | SLC28A3 | 12856181 Closed in the default model.
MAR05033 | thymidine [cytosol] ⇌ thymidine [mitochondria] | several | - | SLC29A1 | 12838422, 12006583, 14747464, 16595656, 17187757, 17279066, 7479738
MAR07726 | thymidine [cytosol] → thymidine [lysosome] | several | - | SLC29A3 | - Closed in the default model.
Thymidine Transport in via Proton Symport Reversible | H+ [extracellular] + thymidine [extracellular] ⇌ H+ [cytosol] + thymidine [cytosol] | several | - | SLC28A3 | -
MAR04989 | nicotinate [cytosol] → nicotinate [extracellular] | several | - | - | 17928533 Closed in the default model.
Transport of Nicotinate | H+ [extracellular] + nicotinate [extracellular] → H+ [cytosol] + nicotinate [cytosol] | several | - | SLC22A13 | 18411268, 15728713 Closed in the default model.
Nicotinate Transport by Smct1 | Na+ [extracellular] + nicotinate [extracellular] ⇌ Na+ [cytosol] + nicotinate [cytosol] | several | - | SLC5A8 | -
MAR04992 | creatine [cytosol] ⇌ creatine [extracellular] | several | - | SLC6A8 | 11165387, 12110547, 12145274, 15918910, 3896131, 9386672
MAR08429 | creatine [extracellular] + 2 Na+ [extracellular] → creatine [cytosol] + 2 Na+ [cytosol] | several | - | SLC6A8 | - Closed in the default model.
MAR08428 | creatine [cytosol] → creatine [mitochondria] | several | - | - | - Closed in the default model.

Subsystem: Transport reactions